model_spneumoniaeR6 (BioSystemsUM/biomeneco): Valine, leucine and isoleucine biosynthesis
Organism: an organism or community that the file does not name
14 reactions and 8 genes.

reaction | equation | compartment | EC | gene rule | PMID
R04426_C3_in: (2R,3S)-3-Isopropylmalate+NAD+=>(2S)-2-Isopropyl-3-oxosuccinate+NADH+H+ | (2R,3S)-3-Isopropylmalate + NAD+ => NADH + (2S)-2-Isopropyl-3-oxosuccinate + H+ | inlasmic | 1.1.1.85 | leuB [spr1135] | -
R01652_C3_in: (2S)-2-Isopropyl-3-oxosuccinate=>4-Methyl-2-oxopentanoate+CO2 | (2S)-2-Isopropyl-3-oxosuccinate => 4-Methyl-2-oxopentanoate + CO2 | inlasmic | 1.1.1.85 | leuB [spr1135] or spr1140 | -
R01090_C3_in: 4-Methyl-2-oxopentanoate+L-Glutamate=>L-Leucine+2-Oxoglutarate | 4-Methyl-2-oxopentanoate + L-Glutamate => 2-Oxoglutarate + L-Leucine | inlasmic | 2.6.1.42, 2.6.1.6 | ilvE [spr0758] | -
R05068_C3_in: (R)-2,3-Dihydroxy-3-methylpentanoate+NADP+<=>(R)-3-Hydroxy-3-methyl-2-oxopentanoate+NADPH+H+ | NADP+ + (R)-2,3-Dihydroxy-3-methylpentanoate <=> H+ + NADPH + (R)-3-Hydroxy-3-methyl-2-oxopentanoate | inlasmic | 1.1.1.86 | ilvC [spr0403] | -
R05069_C3_in: (S)-2-Aceto-2-hydroxybutanoate<=>(R)-3-Hydroxy-3-methyl-2-oxopentanoate | (S)-2-Aceto-2-hydroxybutanoate <=> (R)-3-Hydroxy-3-methyl-2-oxopentanoate | inlasmic | 1.1.1.86, 5.4.99.3 | ilvC [spr0403] | -
R05070_C3_in: (R)-2,3-Dihydroxy-3-methylpentanoate=>(S)-3-Methyl-2-oxopentanoicacid+H2O | (R)-2,3-Dihydroxy-3-methylpentanoate => H2O + (S)-3-Methyl-2-oxopentanoic acid | inlasmic | 4.2.1.9 | ilvD [spr1935] | -
R02199_C3_in: (S)-3-Methyl-2-oxopentanoicacid+L-Glutamate=>L-Isoleucine+2-Oxoglutarate | (S)-3-Methyl-2-oxopentanoic acid + L-Glutamate => 2-Oxoglutarate + L-Isoleucine | inlasmic | 2.6.1.42 | ilvE [spr0758] | -
R00996_C3_in: L-Threonine=>2-Oxobutanoate+NH3 | L-Threonine => NH3 + 2-Oxobutanoate | inlasmic | 4.3.1.19 | ilvA [spr0406] | -
R08648_C3_in: Pyruvate+2-Oxobutanoate=>(S)-2-Aceto-2-hydroxybutanoate+CO2 | Pyruvate + 2-Oxobutanoate => (S)-2-Aceto-2-hydroxybutanoate + CO2 | inlasmic | 2.2.1.6 | ilvB [spr0401] and ilvH [spr0402] | -
R00226_C3_in: 2Pyruvate=>(S)-2-Acetolactate+CO2 | 2 Pyruvate => (S)-2-Acetolactate + CO2 | inlasmic | 2.2.1.6 | ilvB [spr0401] and ilvH [spr0402] | -
R05071_C3_in: (S)-2-Acetolactate=>3-Hydroxy-3-methyl-2-oxobutanoicacid | (S)-2-Acetolactate => 3-Hydroxy-3-methyl-2-oxobutanoic acid | inlasmic | 1.1.1.86, 5.4.99.3 | ilvC [spr0403] | -
R04440_C3_in: 3-Hydroxy-3-methyl-2-oxobutanoicacid+NADPH+H+=>(R)-2,3-Dihydroxy-3-methylbutanoate+NADP+ | 3-Hydroxy-3-methyl-2-oxobutanoic acid + H+ + NADPH => NADP+ + (R)-2,3-Dihydroxy-3-methylbutanoate | inlasmic | 1.1.1.86 | ilvC [spr0403] | -
R04441_C3_in: (R)-2,3-Dihydroxy-3-methylbutanoate=>3-Methyl-2-oxobutanoicacid+H2O | (R)-2,3-Dihydroxy-3-methylbutanoate => H2O + 3-Methyl-2-oxobutanoic acid | inlasmic | 4.2.1.9 | ilvD [spr1935] | -
R01214_C3_in: 3-Methyl-2-oxobutanoicacid+L-Glutamate=>L-Valine+2-Oxoglutarate | 3-Methyl-2-oxobutanoic acid + L-Glutamate => L-Valine + 2-Oxoglutarate | inlasmic | 2.6.1.42, 2.6.1.6 | ilvE [spr0758] | -